Alanine and aspartate metabolism in Streptococcus pneumoniae GA17457
Subsystem of AGORA2 Streptococcus pneumoniae GA17457, a genome-scale metabolic model of Streptococcus pneumoniae GA17457, version 2.01. It holds 7 reactions and 8 genes.

- L-alanine + H2O + NAD+ -> H+ + NADH + Ammonium + Pyruvate in the cytosol. L-alanine dehydrogenase (EC 1.4.1.1), encoded by 760787.3.949.peg or 760787.3.950.peg or 760787.3.951.peg.
- L-alanine <-> D-alanine in the cytosol. Alanine Racemase (EC 5.1.1.1), encoded by 760787.3.1677.peg. Rhea 20252; KEGG R00401; MetaNetX MNXR95693.
- 2 D-alanine + ATP -> ADP + D-Alanyl-D-alanine + H+ + phosphate in the cytosol. D-alanine--D-alanine ligase (EC 6.3.2.4), no gene assigned. MetaNetX MNXR614.
- N(omega)-(L-Arginino)succinate <-> L-arginine + Fumarate in the cytosol. Argininosuccinate Lyase (EC 4.3.2.1), encoded by 760787.3.73_25.peg. Rhea 24023; KEGG R01086; MetaNetX MNXR95948.
- L-aspartate + ATP + Ammonium -> AMP + L-asparagine + H+ + Diphosphate in the cytosol. asparagine synthetase (EC 6.3.1.1), encoded by 760787.3.1976.peg. MetaNetX MNXR81756.
- L-asparagine + H2O -> L-aspartate + Ammonium in the cytosol. L-Asparagine Amidohydrolase / Cyanoamino Acid Metabolism / Nitrogen Metabolism Ec:3.5.1.1 Ec:3.5.1.38, encoded by 760787.3.2006_15.peg. MetaNetX MNXR81754.
- 2-Oxoglutarate + L-aspartate <-> L-glutamate + Oxaloacetate in the cytosol. Aspartate Transaminase (EC 2.6.1.1), encoded by 760787.3.1529.peg. Rhea 21827; KEGG R00355; MetaNetX MNXR96079.

Genes: 760787.3.949.peg, 760787.3.950.peg, 760787.3.951.peg, 760787.3.1677.peg, 760787.3.73_25.peg, 760787.3.1976.peg, 760787.3.1529.peg, 760787.3.2006_15.peg